Reactions with no subsystem in Sphingopyxis alaskensis (strain DSM 13593 / LMG 18877 / RB2256) (part 2 of 5)
Subsystem of Path2Models BMID000000141512, a genome-scale metabolic model of Sphingopyxis alaskensis (strain DSM 13593 / LMG 18877 / RB2256). It holds 679 reactions and 474 genes.

127. S-adenosyl-L-methionine:tRNA 5-methylaminomethyl-2-thiouridine methyltransferase, EC 2.1.1.61
   H(+) + S-adenosyl-L-homocysteine + tRNA containing 5-methylaminomethyl-2-thiouridylate ⇌ S-adenosyl-L-methionine + a tRNA containing 5-aminomethyl-2-thiouridine  (intracellular)
   Genes: MetaCyc_GHHY_2060_MONOMER

128. MNXR57578_i, EC 4.1.99.19
   2 H(+) + 2-iminoacetate + 5'-deoxyadenosine + L-methionine zwitterion + 4-methylphenol + an oxidized electron acceptor ⇌ S-adenosyl-L-methionine + AH2 + L-tyrosine zwitterion  (intracellular)

129. NADH:acceptor oxidoreductase, EC 1.6.99.3, 1.6.99.5
   H(+) + NADH(2-) + an oxidized electron acceptor ⇌ AH2 + NAD(+)  (intracellular)
   Genes: MetaCyc_GHHY_1307_MONOMER or MetaCyc_GHHY_1308_MONOMER or MetaCyc_GHHY_1315_MONOMER or MetaCyc_GHHY_1316_MONOMER or MetaCyc_GHHY_2327_MONOMER

130. (R)-2-hydroxy-acid:acceptor 2-oxidoreductase, EC 1.1.99.6
   pyruvate + AH2 ⇌ (R)-lactate + an oxidized electron acceptor  (intracellular)
   Genes: MetaCyc_GHHY_347_MONOMER

131. MNXR58323_i, EC 1.14.19.-, 1.14.19.6
   2 H2O + linoleate + an oxidized electron acceptor ⇌ AH2 + oleate + dioxygen  (intracellular)
   Genes: MetaCyc_GHHY_465_MONOMER or MetaCyc_GHHY_2211_MONOMER

132. MNXR62055_i, EC 1.14.-.-
   H2O + 3-demethylubiquinol-8 + an oxidized electron acceptor ⇌ 5-methoxy-2-methyl-3-octaprenylhydroquinone + AH2 + dioxygen  (intracellular)
   Genes: MetaCyc_GHHY_2702_MONOMER

133. MNXR36762_i, EC 2.1.1.201
   H(+) + 5-methoxy-2-methyl-3-octaprenylhydroquinone + S-adenosyl-L-homocysteine ⇌ S-adenosyl-L-methionine + 6-methoxy-2-octaprenylhydroquinone  (intracellular)
   Genes: MetaCyc_GHHY_3228_MONOMER

134. MNXR36761_i, EC 1.14.13.-
   H2O + NADP(+) + 6-methoxy-2-octaprenylhydroquinone ⇌ H(+) + 2-methoxy-6-(all-trans-octaprenyl)phenol + dioxygen + NADPH  (intracellular)
   Genes: MetaCyc_GHHY_2702_MONOMER

135. MNXR22366_i, EC 1.14.13.-
   H(+) + NADH(2-) + 3-oxo-24-ethyl-cholest-4-ene + dioxygen ⇌ 3-oxo-24-ethyl-26-hydroxy-cholest-4-ene + H2O + NAD(+)  (intracellular)

136. MNXR22365_i, EC 1.1.1.-
   H(+) + NADH(2-) + 3-oxo-24-ethyl-26-al-cholest-4-ene ⇌ 3-oxo-24-ethyl-26-hydroxy-cholest-4-ene + NAD(+)  (intracellular)

137. MNXR62107_i, EC 1.8.1.-
   H2O + NAD(+) + a primary alcohol ⇌ H(+) + NADH(2-) + alkyl hydroperoxide  (intracellular)
   Genes: MetaCyc_GHHY_166_MONOMER or MetaCyc_GHHY_630_MONOMER or MetaCyc_GHHY_2090_MONOMER or MetaCyc_GHHY_2217_MONOMER or MetaCyc_GHHY_2728_MONOMER

138. MNXR62675_i, EC 1.2.1.-
   H(+) + NADH(2-) + propanoyl-CoA ⇌ CoA + NAD(+) + propanal  (intracellular)

139. MNXR22364_i, EC 1.2.1.-
   2 H(+) + NADH(2-) + 3-oxo-24-ethyl-cholest-4-en-26-oate ⇌ 3-oxo-24-ethyl-26-al-cholest-4-ene + H2O + NAD(+)  (intracellular)

140. MNXR23954_i, EC 1.3.1.9
   H(+) + NADH(2-) + a trans hexadecenoyl-[acp] ⇌ a palmitoyl-[acp] + NAD(+)  (intracellular)

141. MNXR63788_i, EC 2.3.1.41
   H(+) + a palmitoyl-[acp] + malonyl-CoA ⇌ a 3-oxo-stearoyl-[acp] + CoA + CO(2)  (intracellular)
   Genes: MetaCyc_GHHY_280_MONOMER or MetaCyc_GHHY_1432_MONOMER or MetaCyc_GHHY_3187_MONOMER

142. MNXR23932_i, EC 1.1.1.100
   H(+) + a 3-oxo-stearoyl-[acp] + NADPH ⇌ a (R)-3-hydroxystearoyl-[acp] + NADP(+)  (intracellular)

143. MNXR23933_i, EC 4.2.1.59
   a trans-octadec-2-enoyl-[acp] + H2O ⇌ a (R)-3-hydroxystearoyl-[acp]  (intracellular)

144. MNXR21510_i, EC 1.1.1.100
   H(+) + a 3-oxo-pimelyl-[acp] methyl ester + NADPH ⇌ a 3R-hydroxypimelyl-[acp] methyl ester + NADP(+)  (intracellular)

145. MNXR21511_i, EC 4.2.1.59
   a 3R-hydroxypimelyl-[acp] methyl ester ⇌ an enoylpimelyl-[acp] methyl ester + H2O  (intracellular)

146. MNXR23894_i
   H(+) + a cis-vaccen-2-enoyl-[acp] + NADPH ⇌ a cis-vaccenoyl-[acp] + NADP(+)  (intracellular)

147. MNXR37890_i, EC 3.1.2.14
   H(+) + cis-vaccenate + holo-[acyl-carrier protein] ⇌ a cis-vaccenoyl-[acp] + H2O  (intracellular)

148. MNXR23892_i, EC 1.1.1.100
   H(+) + a 3-oxo-cis-vaccenoyl-[acp] + NADPH ⇌ a (R)-3-hydroxy-cis-vaccenoyl-[acp] + NADP(+)  (intracellular)

149. MNXR23893_i, EC 4.2.1.59
   a (R)-3-hydroxy-cis-vaccenoyl-[acp] ⇌ a cis-vaccen-2-enoyl-[acp] + H2O  (intracellular)

150. MNXR64043_i, EC 1.1.1.100
   H(+) + a cis-delta21-3-oxo-C40:1-[acp] + NADPH ⇌ a cis-delta21-3-hydroxyC40:1-[acp] + NADP(+)  (intracellular)

151. MNXR64012_i, EC 1.1.1.100
   H(+) + a cis-delta19-3-oxo-C38:1-[acp] + NADPH ⇌ a cis-delta19-3-hydroxyC38:1-[acp] + NADP(+)  (intracellular)

152. MNXR64086_i, EC 1.1.1.100
   H(+) + a cis-delta17-3-oxo-C36:1-[acp] + NADPH ⇌ a cis-delta17-3-hydroxyC36:1-[acp] + NADP(+)  (intracellular)

153. MNXR64051_i, EC 1.1.1.100
   H(+) + a cis-delta15-3-oxo-C34:1-[acp] + NADPH ⇌ a cis-delta15-3-hydroxyC34:1-[acp] + NADP(+)  (intracellular)

154. MNXR64039_i, EC 1.1.1.100
   H(+) + a cis-delta13-3-oxo-C32:1-[acp] + NADPH ⇌ a cis-delta13-3-hydroxyC32:1-[acp] + NADP(+)  (intracellular)

155. MNXR64021_i, EC 1.1.1.100
   H(+) + a cis-delta11-3-oxo-C30:1-[acp] + NADPH ⇌ a cis-delta11-3-hydroxyC30:1-[acp] + NADP(+)  (intracellular)

156. MNXR64035_i, EC 1.1.1.100
   H(+) + a cis-delta9-3-oxo-C28:1-[acp] + NADPH ⇌ a cis-delta9-3-hydroxyC28:1-[acp] + NADP(+)  (intracellular)

157. MNXR64052_i, EC 1.1.1.100
   H(+) + a cis-delta7-3-oxo-C26:1-[acp] + NADPH ⇌ a cis-delta7-3-hydroxyC26:1-[acp] + NADP(+)  (intracellular)

158. MNXR64080_i, EC 1.1.1.100
   H(+) + a cis-delta5-3-oxo-C24:1-[acp] + NADPH ⇌ a cis-delta5-3-hydroxyC24:1-[acp] + NADP(+)  (intracellular)

159. MNXR9994_i, EC 1.1.1.201
   H(+) + 3alpha,12alpha-dihydroxy-7-oxo-5beta-cholanate + NADPH ⇌ 7-epicholate + NADP(+)  (intracellular)

160. MNXR61944_i, EC 2.3.1.86
   H(+) + NADH(2-) + acetyl-CoA(4-) + NADPH + malonyl-CoA ⇌ CoA + CO(2) + acyl-CoA + NADP(+) + NAD(+)  (intracellular)
   Genes: MetaCyc_GHHY_1892_MONOMER or MetaCyc_GHHY_2329_MONOMER

161. MNXR62871_i, EC 4.1.1.-
   H(+) + 3-oxo monocarboxylic acid ⇌ CO(2) + methyl ketone  (intracellular)

162. MNXR63219_i
   H(+) + a 2(R)-hydroperoxy fatty acid ⇌ CO(2) + H2O + fatty aldehyde  (intracellular)

163. MNXR63220_i, EC 1.2.1.3
   H2O + fatty aldehyde + NAD(+) ⇌ H(+) + NADH(2-) + fatty acid anion  (intracellular)
   Genes: MetaCyc_GHHY_877_MONOMER or MetaCyc_GHHY_2488_MONOMER

164. Carboxylic-ester hydrolase, EC 3.1.1.1
   H(+) + fatty acid anion + a primary alcohol ⇌ carboxylic ester + H2O  (intracellular)
   Genes: MetaCyc_GHHY_1860_MONOMER

165. N-Acyl-D-amino acid amidohydrolase, EC 3.5.1.81
   H2O + a N-acyl-D-amino acid ⇌ fatty acid anion + a D-amino acid  (intracellular)
   Genes: MetaCyc_GHHY_1481_MONOMER

166. aldehyde:NADP+ oxidoreductase, EC 1.2.1.4, 1.2.1.5
   H2O + aldehyde + NADP(+) ⇌ 2 H(+) + NADPH + fatty acid anion  (intracellular)
   Genes: MetaCyc_GHHY_154_MONOMER or MetaCyc_GHHY_639_MONOMER or MetaCyc_GHHY_784_MONOMER or MetaCyc_GHHY_1836_MONOMER

167. MNXR23953_i, EC 1.3.1.9
   H(+) + NADH(2-) + a trans tetradec-2-enoyl-[acp] ⇌ a myristoyl-[acp] + NAD(+)  (intracellular)

168. MNXR23880_i, EC 1.3.1.39
   H(+) + NADPH + a trans tetradec-2-enoyl-[acp] ⇌ NADP(+) + a myristoyl-[acp]  (intracellular)
   Genes: MetaCyc_GHHY_1892_MONOMER or MetaCyc_GHHY_2329_MONOMER

169. MNXR63797_i, EC 2.3.1.41
   H(+) + a myristoyl-[acp] + malonyl-CoA ⇌ CoA + CO(2) + a 3-oxo-palmitoyl-[acp]  (intracellular)
   Genes: MetaCyc_GHHY_280_MONOMER or MetaCyc_GHHY_1432_MONOMER or MetaCyc_GHHY_1892_MONOMER or MetaCyc_GHHY_2329_MONOMER or MetaCyc_GHHY_3187_MONOMER

170. MNXR37885_i, EC 2.3.1.41
   CO(2) + a 3-oxo-palmitoyl-[acp] + holo-[acyl-carrier protein] ⇌ a myristoyl-[acp] + a malonyl-[acp]  (intracellular)
   Genes: MetaCyc_GHHY_1432_MONOMER or MetaCyc_GHHY_3187_MONOMER

171. MNXR64084_i, EC 2.3.1.41
   a cis-delta15-C34:1-[acp] + a malonyl-[acp] ⇌ a cis-delta17-3-oxo-C36:1-[acp] + CO(2) + holo-[acyl-carrier protein]  (intracellular)
   Genes: MetaCyc_GHHY_1432_MONOMER or MetaCyc_GHHY_3187_MONOMER

172. MNXR38093_i, EC 2.3.1.191
   H(+) + UDP-2,3-bis(3-hydroxytetradecanoyl)-D-glucosamine(2-) + holo-[acyl-carrier protein] ⇌ UDP-3-O-[(3R)-3-hydroxytetradecanoyl]-D-glucosamine(1-) + an (3R)-3-hydroxymyristoyl-[acp]  (intracellular)
   Genes: MetaCyc_GHHY_3228_MONOMER

173. MNXR23878_i, EC 1.1.1.100
   H(+) + NADPH + a 3-oxo-myristoyl-[acp] ⇌ NADP(+) + an (3R)-3-hydroxymyristoyl-[acp]  (intracellular)

174. MNXR23879_i, EC 4.2.1.59
   H2O + a trans tetradec-2-enoyl-[acp] ⇌ an (3R)-3-hydroxymyristoyl-[acp]  (intracellular)

175. MNXR38095_i, EC 2.3.1.129
   UDP-N-acetyl-alpha-D-glucosamine(2-) + an (3R)-3-hydroxymyristoyl-[acp] ⇌ UDP-3-O-[(3R)-3-hydroxytetradecanoyl]-N-acetyl-alpha-D-glucosamine + holo-[acyl-carrier protein]  (intracellular)

176. RXN3O-5304
   a stearoyl-[acp] + CoA ⇌ stearoyl-CoA(4-) + holo-[acyl-carrier protein]  (intracellular)
   Genes: MetaCyc_GHHY_1892_MONOMER or MetaCyc_GHHY_2329_MONOMER

177. MNXR37315_i, EC 2.3.1.41
   a 3-oxo-cis-Δ7-tetradecenoyl-[acp] + CO(2) + holo-[acyl-carrier protein] ⇌ a cis-Δ5-dodecenoyl-[acp] + a malonyl-[acp]  (intracellular)
   Genes: MetaCyc_GHHY_280_MONOMER or MetaCyc_GHHY_1432_MONOMER or MetaCyc_GHHY_3187_MONOMER

178. MNXR24132_i, EC 1.3.1.10
   H(+) + a trans-Δ3-cis-Δ5-dodecenoyl-[acp] + NADPH ⇌ a cis-Δ5-dodecenoyl-[acp] + NADP(+)  (intracellular)

179. 12beta-hydroxysteroid:NADP+ 12-oxidoreductase, EC 1.1.1.238
   H(+) + 3alpha,7alpha-dihydroxy-12-oxo-5beta-cholanate + NADPH ⇌ 3alpha,7alpha,12beta-trihydroxy-5beta-cholanate + NADP(+)  (intracellular)

180. MNXR23869_i, EC 1.3.1.39
   H(+) + NADPH + a trans oct-2-enoyl-[acp] ⇌ NADP(+) + an octanoyl-[acp]  (intracellular)
   Genes: MetaCyc_GHHY_1892_MONOMER or MetaCyc_GHHY_2329_MONOMER

181. MNXR23950_i, EC 1.3.1.9
   H(+) + NADH(2-) + a trans oct-2-enoyl-[acp] ⇌ an octanoyl-[acp] + NAD(+)  (intracellular)

182. MNXR63794_i, EC 2.3.1.41
   H(+) + an octanoyl-[acp] + malonyl-CoA ⇌ CoA + CO(2) + a 3-oxo-decanoyl-[acp]  (intracellular)
   Genes: MetaCyc_GHHY_280_MONOMER or MetaCyc_GHHY_1432_MONOMER or MetaCyc_GHHY_1892_MONOMER or MetaCyc_GHHY_2329_MONOMER or MetaCyc_GHHY_3187_MONOMER

183. MNXR23871_i, EC 1.1.1.100
   H(+) + NADPH + a 3-oxo-decanoyl-[acp] ⇌ NADP(+) + an (R)-3-hydroxydecanoyl-[acp]  (intracellular)

184. MNXR20342_i, EC 4.2.1.59
   H2O + a trans-Δ2-decenoyl-[acp] ⇌ an (R)-3-hydroxydecanoyl-[acp]  (intracellular)

185. 3alpha,7alpha,12alpha-trihydroxy-5beta-cholanate:NADP+ 12-oxidoreductase, EC 1.1.1.176
   H(+) + 3alpha,7alpha-dihydroxy-12-oxo-5beta-cholanate + NADPH ⇌ cholate + NADP(+)  (intracellular)

186. MNXR21502_i, EC 1.1.1.-
   H(+) + NADH(2-) + 3-dehydrocholate ⇌ cholate + NAD(+)  (intracellular)

187. 3alpha,7alpha,12alpha-Trihydroxy-5beta-cholanate:NAD+ 7-oxidoreductase, EC 1.1.1.159
   H(+) + NADH(2-) + 3alpha,12alpha-dihydroxy-7-oxo-5beta-cholanate ⇌ cholate + NAD(+)  (intracellular)
   Genes: MetaCyc_GHHY_876_MONOMER

188. MNXR23952_i, EC 1.3.1.9
   H(+) + NADH(2-) + a trans dodec-2-enoyl-[acp] ⇌ a dodecanoyl-[acp] + NAD(+)  (intracellular)

189. MNXR23876_i, EC 1.3.1.39
   H(+) + NADPH + a trans dodec-2-enoyl-[acp] ⇌ NADP(+) + a dodecanoyl-[acp]  (intracellular)
   Genes: MetaCyc_GHHY_1892_MONOMER or MetaCyc_GHHY_2329_MONOMER

190. MNXR37884_i, EC 2.3.1.41
   CO(2) + a 3-oxo-myristoyl-[acp] + holo-[acyl-carrier protein] ⇌ a dodecanoyl-[acp] + a malonyl-[acp]  (intracellular)

191. MNXR64009_i, EC 2.3.1.41
   a cis-delta17-C36:1-[acp] + a malonyl-[acp] ⇌ a cis-delta19-3-oxo-C38:1-[acp] + CO(2) + holo-[acyl-carrier protein]  (intracellular)
   Genes: MetaCyc_GHHY_1432_MONOMER or MetaCyc_GHHY_3187_MONOMER

192. MNXR64020_i, EC 2.3.1.41
   a cis-delta11-3-oxo-C30:1-[acp] + CO(2) + holo-[acyl-carrier protein] ⇌ a cis-delta9-C28:1-[acp] + a malonyl-[acp]  (intracellular)
   Genes: MetaCyc_GHHY_1432_MONOMER or MetaCyc_GHHY_3187_MONOMER

193. MNXR64045_i, EC 2.3.1.41
   a cis-delta5-C24:1-[acp] + a malonyl-[acp] ⇌ a cis-delta7-3-oxo-C26:1-[acp] + CO(2) + holo-[acyl-carrier protein]  (intracellular)
   Genes: MetaCyc_GHHY_1432_MONOMER or MetaCyc_GHHY_3187_MONOMER

194. MNXR62017_i, EC 2.3.1.39
   H(+) + holo-[acyl-carrier protein] + malonyl-CoA ⇌ CoA + a malonyl-[acp]  (intracellular)
   Genes: MetaCyc_GHHY_1926_MONOMER or MetaCyc_GHHY_1892_MONOMER or MetaCyc_GHHY_2329_MONOMER

195. MNXR64034_i, EC 2.3.1.41
   a cis-delta11-C30:1-[acp] + a malonyl-[acp] ⇌ a cis-delta13-3-oxo-C32:1-[acp] + CO(2) + holo-[acyl-carrier protein]  (intracellular)
   Genes: MetaCyc_GHHY_1432_MONOMER or MetaCyc_GHHY_3187_MONOMER

196. acyl-ACP:sn-glycerol-3-phosphate 1-O-acyltransferase, EC 2.3.1.15
   sn-glycerol 3-phosphate(2-) + acyl-[acyl-carrier protein] ⇌ 1-acyl-sn-glycerol 3-phosphate + holo-[acyl-carrier protein]  (intracellular)
   Genes: MetaCyc_GHHY_1433_MONOMER or MetaCyc_GHHY_194_MONOMER

197. MNXR63931_i, EC 2.3.1.51
   a 1,2-diacylglycerol-3-phosphate + holo-[acyl-carrier protein] ⇌ 1-acyl-sn-glycerol 3-phosphate + a 2,3,4-saturated fatty acyl-[acp]  (intracellular)
   Genes: MetaCyc_GHHY_193_MONOMER

198. acyl-ACP:1-acyl-sn-glycerol-3-phosphate 2-O-acyltransferase, EC 2.3.1.51
   a 1,2-diacylglycerol-3-phosphate + holo-[acyl-carrier protein] ⇌ 1-acyl-sn-glycerol 3-phosphate + acyl-[acyl-carrier protein]  (intracellular)
   Genes: MetaCyc_GHHY_193_MONOMER

199. RXN-13835
   acyl-[acyl-carrier protein] + a reduced flavodoxin + dioxygen ⇌ a 7-hydroxy-long-chain acyl-[acp]: + an oxidized flavodoxin + H2O  (intracellular)

200. RXN-13837
   7-oxoheptanoyl-[acyl-carrier-protein]: + an oxidized flavodoxin + H2O ⇌ a pimelyl-[acp] + a reduced flavodoxin + H(+)  (intracellular)

201. RXN-13834
   acyl-[acyl-carrier protein] + 2 a reduced flavodoxin + 3 dioxygen ⇌ a pimelyl-[acp] + an n-alkanal + 2 an oxidized flavodoxin + 3 H2O + H(+)  (intracellular)

202. MNXR37414_i, EC 2.3.1.47
   H(+) + a pimelyl-[acp] + L-alanine zwitterion ⇌ 8-amino-7-oxononanoic acid zwitterion + CO(2) + holo-[acyl-carrier protein]  (intracellular)
   Genes: MetaCyc_GHHY_1487_MONOMER

203. MNXR64047_i, EC 2.3.1.41
   a cis-delta13-C32:1-[acp] + a malonyl-[acp] ⇌ a cis-delta15-3-oxo-C34:1-[acp] + CO(2) + holo-[acyl-carrier protein]  (intracellular)
   Genes: MetaCyc_GHHY_1432_MONOMER or MetaCyc_GHHY_3187_MONOMER

204. MNXR64038_i, EC 2.3.1.41
   a cis-docos-3-enoyl-[acp] + a malonyl-[acp] ⇌ a cis-delta5-3-oxo-C24:1-[acp] + CO(2) + holo-[acyl-carrier protein]  (intracellular)
   Genes: MetaCyc_GHHY_1432_MONOMER or MetaCyc_GHHY_3187_MONOMER

205. MNXR36837_i, EC 2.3.1.41
   CO(2) + a 3-oxoacyl-[acp] + holo-[acyl-carrier protein] ⇌ a 2,3,4-saturated fatty acyl-[acp] + a malonyl-[acp]  (intracellular)
   Genes: MetaCyc_GHHY_1432_MONOMER or MetaCyc_GHHY_1892_MONOMER or MetaCyc_GHHY_2329_MONOMER or MetaCyc_GHHY_3187_MONOMER

206. MNXR20330_i, EC 1.3.1.9
   H(+) + NADH(2-) + a trans-2-enoyl-[acyl-carrier protein] ⇌ a 2,3,4-saturated fatty acyl-[acp] + NAD(+)  (intracellular)

207. MNXR20331_i, EC 1.3.1.10
   H(+) + a trans-2-enoyl-[acyl-carrier protein] + NADPH ⇌ NADP(+) + a 2,3,4-saturated fatty acyl-[acp]  (intracellular)
   Genes: MetaCyc_GHHY_1892_MONOMER or MetaCyc_GHHY_2329_MONOMER

208. MNXR24442_i, EC 1.1.1.100
   NADPH + a 3-oxo-behenoyl-[acp] ⇌ NADP(+) + a (R)-3-hydroxybehenoyl-[acp]  (intracellular)

209. MNXR24505_i, EC 4.2.1.-
   H2O + a trans-docos-2-enoyl-[acp] ⇌ a (R)-3-hydroxybehenoyl-[acp]  (intracellular)

210. MNXR19616_i, EC 1.1.1.100
   H(+) + NADPH + a 3-oxoacyl-[acp] ⇌ NADP(+) + a (3R)-3-hydroxyacyl-[acyl-carrier protein]  (intracellular)
   Genes: MetaCyc_GHHY_1892_MONOMER or MetaCyc_GHHY_2329_MONOMER

211. MNXR19611_i, EC 4.2.1.59
   H2O + a trans-2-enoyl-[acyl-carrier protein] ⇌ a (3R)-3-hydroxyacyl-[acyl-carrier protein]  (intracellular)
   Genes: MetaCyc_GHHY_1980_MONOMER or MetaCyc_GHHY_1892_MONOMER or MetaCyc_GHHY_2329_MONOMER

212. MNXR23872_i, EC 1.3.1.39
   H(+) + NADPH + a trans-Δ2-decenoyl-[acp] ⇌ NADP(+) + a decanoyl-[acp]  (intracellular)
   Genes: MetaCyc_GHHY_1892_MONOMER or MetaCyc_GHHY_2329_MONOMER

213. MNXR23951_i, EC 1.3.1.9
   H(+) + NADH(2-) + a trans-Δ2-decenoyl-[acp] ⇌ a decanoyl-[acp] + NAD(+)  (intracellular)

214. MNXR37883_i, EC 2.3.1.41
   CO(2) + a 3-oxo-dodecanoyl-[acp] + holo-[acyl-carrier protein] ⇌ a decanoyl-[acp] + a malonyl-[acp]  (intracellular)
   Genes: MetaCyc_GHHY_280_MONOMER

215. MNXR63795_i, EC 2.3.1.41
   H(+) + a decanoyl-[acp] + malonyl-CoA ⇌ CoA + CO(2) + a 3-oxo-dodecanoyl-[acp]  (intracellular)
   Genes: MetaCyc_GHHY_280_MONOMER or MetaCyc_GHHY_1432_MONOMER or MetaCyc_GHHY_1892_MONOMER or MetaCyc_GHHY_2329_MONOMER or MetaCyc_GHHY_3187_MONOMER

216. MNXR23874_i, EC 1.1.1.100
   H(+) + NADPH + a 3-oxo-dodecanoyl-[acp] ⇌ a (R)-3-hydroxydodecanoyl-[acp] + NADP(+)  (intracellular)

217. MNXR23875_i, EC 4.2.1.59
   H2O + a trans dodec-2-enoyl-[acp] ⇌ a (R)-3-hydroxydodecanoyl-[acp]  (intracellular)
   Genes: MetaCyc_GHHY_1892_MONOMER or MetaCyc_GHHY_2329_MONOMER

218. squalene synthase, EC 2.5.1.21
   H(+) + 2 Farnesyl diphosphate + NADPH ⇌ 2 diphosphate(3-) + squalene + NADP(+)  (intracellular)
   Genes: MetaCyc_GHHY_3174_MONOMER

219. MNXR23862_i, EC 1.3.1.39
   H(+) + NADPH + a crotonyl-[acp] ⇌ NADP(+) + a butyryl-[acp]  (intracellular)
   Genes: MetaCyc_GHHY_1892_MONOMER or MetaCyc_GHHY_2329_MONOMER

220. MNXR23948_i, EC 1.3.1.9
   H(+) + NADH(2-) + a crotonyl-[acp] ⇌ a butyryl-[acp] + NAD(+)  (intracellular)

221. MNXR63792_i, EC 2.3.1.41
   H(+) + a butyryl-[acp] + malonyl-CoA ⇌ CoA + CO(2) + a 3-oxo-hexanoyl-[acp]  (intracellular)
   Genes: MetaCyc_GHHY_280_MONOMER or MetaCyc_GHHY_1432_MONOMER or MetaCyc_GHHY_1892_MONOMER or MetaCyc_GHHY_2329_MONOMER or MetaCyc_GHHY_3187_MONOMER

222. MNXR23864_i, EC 1.1.1.100
   H(+) + NADPH + a 3-oxo-hexanoyl-[acp] ⇌ an (R)-3-hydroxyhexanoyl-[acp] + NADP(+)  (intracellular)

223. MNXR23865_i, EC 4.2.1.59
   H2O + a trans hex-2-enoyl-[acp] ⇌ an (R)-3-hydroxyhexanoyl-[acp]  (intracellular)
   Genes: MetaCyc_GHHY_1892_MONOMER or MetaCyc_GHHY_2329_MONOMER

224. MNXR20965_i, EC 1.1.1.100
   H(+) + a 3-oxo-cis-Δ7-tetradecenoyl-[acp] + NADPH ⇌ a 3R-hydroxy cis Δ7-tetradecenoyl-[acp] + NADP(+)  (intracellular)

225. MNXR20966_i, EC 4.2.1.59
   a 3R-hydroxy cis Δ7-tetradecenoyl-[acp] ⇌ a trans-Δ3-cis-Δ7-tetradecenoyl-[acp] + H2O  (intracellular)

226. MNXR20967_i, EC 1.3.1.10
   H(+) + a trans-Δ3-cis-Δ7-tetradecenoyl-[acp] + NADPH ⇌ a cis-Δ7-tetradecenoyl-[acp] + NADP(+)  (intracellular)

227. MNXR37316_i, EC 2.3.1.41
   a 3-oxo-cis-Δ9-hexadecenoyl-[acp] + CO(2) + holo-[acyl-carrier protein] ⇌ a cis-Δ7-tetradecenoyl-[acp] + a malonyl-[acp]  (intracellular)
   Genes: MetaCyc_GHHY_280_MONOMER

228. MNXR37881_i, EC 2.3.1.41
   CO(2) + a 3-oxo-octanoyl-[acp] + holo-[acyl-carrier protein] ⇌ a malonyl-[acp] + a hexanoyl-[acp]  (intracellular)

229. MNXR24531_i, EC 2.3.1.41
   CoA + CO(2) + a 3-oxo-behenoyl-[acp] ⇌ icosanoyl-CoA(4-) + a malonyl-[acp]  (intracellular)
   Genes: MetaCyc_GHHY_280_MONOMER or MetaCyc_GHHY_1432_MONOMER or MetaCyc_GHHY_3187_MONOMER

230. MNXR37882_i, EC 2.3.1.41
   CO(2) + a 3-oxo-decanoyl-[acp] + holo-[acyl-carrier protein] ⇌ an octanoyl-[acp] + a malonyl-[acp]  (intracellular)

231. MNXR61508_i, EC 2.3.1.41
   CO(2) + a 3-oxoacyl-[acp] + holo-[acyl-carrier protein] ⇌ a malonyl-[acp] + acyl-[acyl-carrier protein]  (intracellular)
   Genes: MetaCyc_GHHY_280_MONOMER or MetaCyc_GHHY_1432_MONOMER or MetaCyc_GHHY_3187_MONOMER

232. MNXR47463_i, EC 2.3.1.41
   CO(2) + an acetoacetyl-[acp] + holo-[acyl-carrier protein] ⇌ acetyl-[acyl-carrier protein] + a malonyl-[acp]  (intracellular)
   Genes: MetaCyc_GHHY_280_MONOMER or MetaCyc_GHHY_1892_MONOMER or MetaCyc_GHHY_2329_MONOMER

233. MNXR64018_i, EC 2.3.1.41
   a cis-delta19-C38:1-[acp] + a malonyl-[acp] ⇌ a cis-delta21-3-oxo-C40:1-[acp] + CO(2) + holo-[acyl-carrier protein]  (intracellular)
   Genes: MetaCyc_GHHY_280_MONOMER

234. MNXR38007_i, EC 2.3.1.51
   1-palmitoyl-sn-glycerol 3-phosphate + a palmitoyl-[acp] ⇌ dipalmitoyl phosphatidate + holo-[acyl-carrier protein]  (intracellular)
   Genes: MetaCyc_GHHY_193_MONOMER

235. RXN3O-1803
   a palmitoyl-[acp] + a malonyl-[acp] ⇌ a 3-oxo-stearoyl-[acp] + CO(2) + holo-[acyl-carrier protein]  (intracellular)
   Genes: MetaCyc_GHHY_280_MONOMER

236. MNXR37880_i, EC 2.3.1.41
   CO(2) + a 3-oxo-hexanoyl-[acp] + holo-[acyl-carrier protein] ⇌ a butyryl-[acp] + a malonyl-[acp]  (intracellular)
   Genes: MetaCyc_GHHY_280_MONOMER

237. MNXR64033_i, EC 2.3.1.41
   a cis-delta7-C26:1-[acp] + a malonyl-[acp] ⇌ a cis-delta9-3-oxo-C28:1-[acp] + CO(2) + holo-[acyl-carrier protein]  (intracellular)
   Genes: MetaCyc_GHHY_280_MONOMER

238. MNXR37931_i
   a cis-Δ3-decenoyl-[acp] + a malonyl-[acp] ⇌ a 3-oxo-cis-Δ5-dodecenoyl-[acp] + CO(2) + holo-[acyl-carrier protein]  (intracellular)

239. MNXR24130_i, EC 1.1.1.100
   H(+) + a 3-oxo-cis-Δ5-dodecenoyl-[acp] + NADPH ⇌ a 3R-hydroxy cis Δ5-dodecenoyl-[acp] + NADP(+)  (intracellular)

240. MNXR24131_i, EC 4.2.1.59
   a trans-Δ3-cis-Δ5-dodecenoyl-[acp] + H2O ⇌ a 3R-hydroxy cis Δ5-dodecenoyl-[acp]  (intracellular)
   Genes: MetaCyc_GHHY_1980_MONOMER

241. MNXR20969_i, EC 1.1.1.100
   H(+) + a 3-oxo-cis-Δ9-hexadecenoyl-[acp] + NADPH ⇌ a 3R-hydroxy cis Δ9-hexadecenoyl-[acp] + NADP(+)  (intracellular)

242. MNXR20970_i, EC 4.2.1.59
   a 3R-hydroxy cis Δ9-hexadecenoyl-[acp] ⇌ a trans-Δ3-cis-Δ9-hexadecenoyl-[acp] + H2O  (intracellular)

243. MNXR20971_i, EC 1.3.1.10
   H(+) + a trans-Δ3-cis-Δ9-hexadecenoyl-[acp] + NADPH ⇌ NADP(+) + a palmitoleoyl-[acp]  (intracellular)

244. MNXR23868_i, EC 1.1.1.100
   H(+) + NADPH + a 3-oxo-octanoyl-[acp] ⇌ a (R)-3-hydroxyoctanoyl-[acp] + NADP(+)  (intracellular)

245. MNXR20007_i, EC 4.2.1.59
   H2O + a trans oct-2-enoyl-[acp] ⇌ a (R)-3-hydroxyoctanoyl-[acp]  (intracellular)

246. RXN3O-5293
   a stearoyl-[acp] + NADP(+) ⇌ a trans-octadec-2-enoyl-[acp] + NADPH + H(+)  (intracellular)
   Genes: MetaCyc_GHHY_1892_MONOMER or MetaCyc_GHHY_2329_MONOMER

247. MNXR23934_i, EC 1.3.1.9
   H(+) + NADH(2-) + a trans-octadec-2-enoyl-[acp] ⇌ a stearoyl-[acp] + NAD(+)  (intracellular)

248. MNXR23949_i, EC 1.3.1.9
   H(+) + NADH(2-) + a trans hex-2-enoyl-[acp] ⇌ a hexanoyl-[acp] + NAD(+)  (intracellular)

249. MNXR23866_i, EC 1.3.1.39
   H(+) + NADPH + a trans hex-2-enoyl-[acp] ⇌ NADP(+) + a hexanoyl-[acp]  (intracellular)

250. MNXR63793_i, EC 2.3.1.41
   H(+) + a hexanoyl-[acp] + malonyl-CoA ⇌ CoA + CO(2) + a 3-oxo-octanoyl-[acp]  (intracellular)
   Genes: MetaCyc_GHHY_280_MONOMER or MetaCyc_GHHY_1432_MONOMER or MetaCyc_GHHY_1892_MONOMER or MetaCyc_GHHY_2329_MONOMER or MetaCyc_GHHY_3187_MONOMER

251. MNXR20389_i, EC 1.4.4.2
   glycine + a [glycine-cleavage complex H protein] N6-lipoyl-L-lysine ⇌ a [glycine-cleavage complex H protein] N6-aminomethyldihydrolipoyl-L-lysine + CO(2)  (intracellular)
   Genes: MetaCyc_GHHY_1898_MONOMER or MetaCyc_GHHY_1894_MONOMER or MetaCyc_GHHY_1895_MONOMER

252. MNXR20390_i, EC 2.1.2.10
   a [glycine-cleavage complex H protein] N6-aminomethyldihydrolipoyl-L-lysine + (6S)-5,6,7,8-tetrahydrofolate ⇌ a [glycine-cleavage complex H protein] N6-dihydrolipoyl-L-lysine + NH4(+) + (6R)-5,10-methylenetetrahydrofolate  (intracellular)
   Genes: MetaCyc_GHHY_1440_MONOMER or MetaCyc_GHHY_1898_MONOMER

253. MNXR23378_i, EC 1.8.1.4
   H(+) + NADH(2-) + a [glycine-cleavage complex H protein] N6-lipoyl-L-lysine ⇌ a [glycine-cleavage complex H protein] N6-dihydrolipoyl-L-lysine + NAD(+)  (intracellular)
   Genes: MetaCyc_GHHY_1244_MONOMER or MetaCyc_GHHY_1898_MONOMER or MetaCyc_GHHY_2258_MONOMER

254. L-Histidinol:NAD+ oxidoreductase, EC 1.1.1.23
   3 H(+) + 2 NADH(2-) + L-histidine zwitterion ⇌ L-histidinol(1+) + H2O + 2 NAD(+)  (intracellular)
   Genes: MetaCyc_GHHY_2056_MONOMER

255. MNXR62045_i, EC 1.6.5.3
   5 H(+) + NADH(2-) + L-glutamine residue ⇌ 4 H(+) + an ubiquinol + NAD(+)  (intracellular)
   Genes: MetaCyc_GHHY_3239_MONOMER or MetaCyc_GHHY_1309_MONOMER or MetaCyc_GHHY_1321_MONOMER or MetaCyc_GHHY_1306_MONOMER or MetaCyc_GHHY_1311_MONOMER or MetaCyc_GHHY_1313_MONOMER or MetaCyc_GHHY_1318_MONOMER or MetaCyc_GHHY_1319_MONOMER or MetaCyc_GHHY_1320_MONOMER

256. MNXR64189_i, EC 1.3.5.1
   succinate(2-) + L-glutamine residue ⇌ an ubiquinol + fumarate(2-)  (intracellular)
   Genes: MetaCyc_GHHY_3073_MONOMER or MetaCyc_GHHY_3074_MONOMER or MetaCyc_GHHY_3075_MONOMER

257. MNXR63906_i, EC 1.10.3.-
   4 H(+) + 2 H2O + 2 L-glutamine residue ⇌ 4 H(+) + 2 an ubiquinol + dioxygen  (intracellular)
   Genes: MetaCyc_GHHY_1524_MONOMER

258. MNXR62587_i, EC 1.10.3.10, 1.10.3.11
   5 H(+) + 2 H2O + 2 L-glutamine residue ⇌ 5 H(+) + 2 an ubiquinol + dioxygen  (intracellular)
   Genes: MetaCyc_GHHY_1524_MONOMER

259. MNXR63907_i, EC 1.10.3.10
   8 H(+) + 2 H2O + 2 L-glutamine residue ⇌ 8 H(+) + 2 an ubiquinol + dioxygen  (intracellular)
   Genes: MetaCyc_GHHY_1524_MONOMER

260. MNXR61470_i, EC 1.5.5.1
   a reduced electron-transfer flavoprotein + L-glutamine residue ⇌ an ubiquinol + an oxidized electron-transfer flavoprotein  (intracellular)
   Genes: MetaCyc_GHHY_1192_MONOMER

261. MNXR63912_i, EC 1.6.5.3, 1.6.5.9
   H(+) + NADH(2-) + L-glutamine residue ⇌ an ubiquinol + NAD(+)  (intracellular)
   Genes: MetaCyc_GHHY_1321_MONOMER

262. MNXR61961_i, EC 1.1.5.2
   beta-D-glucose + L-glutamine residue ⇌ an ubiquinol + D-glucono-1,5-lactone  (intracellular)

263. MNXR63900_i, EC 1.1.5.3
   L-glutamine residue + sn-glycerol 3-phosphate(2-) ⇌ an ubiquinol + glycerone phosphate  (intracellular)

264. MNXR63948_i, EC 1.3.5.2, 1.3.99.11
   (S)-dihydroorotate + L-glutamine residue ⇌ an ubiquinol + orotate  (intracellular)
   Genes: MetaCyc_GHHY_681_MONOMER

265. MNXR21696_i, EC 2.1.1.64
   H(+) + an ubiquinol + S-adenosyl-L-homocysteine ⇌ S-adenosyl-L-methionine + a demethylated ubiquinol  (intracellular)
   Genes: MetaCyc_GHHY_2176_MONOMER

266. S-adenosyl-L-methionine:uroporphyrinogen-III C-methyltransferase, EC 2.1.1.107
   H(+) + S-adenosyl-L-homocysteine + precorrin-1(8-) ⇌ S-adenosyl-L-methionine + uroporphyrinogen III(8-)  (intracellular)
   Genes: MetaCyc_GHHY_204_MONOMER

267. MNXR19361_i, EC 2.1.1.77
   H(+) + S-adenosyl-L-homocysteine + a protein L-β-isoaspartate α-methyl ester ⇌ S-adenosyl-L-methionine + a [protein]-L-β-isoaspartate  (intracellular)
   Genes: MetaCyc_GHHY_2295_MONOMER

268. MNXR62389_i, EC 2.1.1.197
   S-adenosyl-L-homocysteine + malonyl-CoA methyl ester ⇌ S-adenosyl-L-methionine + malonyl-CoA  (intracellular)

269. MNXR61852_i, EC 6.4.1.2
   H(+) + ADP + phosphate + malonyl-CoA ⇌ acetyl-CoA(4-) + ATP + bicarbonate  (intracellular)
   Genes: MetaCyc_GHHY_1452_MONOMER or MetaCyc_GHHY_1453_MONOMER or MetaCyc_GHHY_1822_MONOMER

270. MNXR20175_i, EC 6.3.4.14
   H(+) + a carboxylated-biotinylated [BCCP dimer] + ADP + phosphate ⇌ ATP + bicarbonate + a biotinylated [BCCP dimer]  (intracellular)
   Genes: MetaCyc_GHHY_1453_MONOMER

271. MNXR62080_i, EC 6.4.1.3
   H(+) + ADP + phosphate + (S)-methylmalonyl-CoA ⇌ ATP + bicarbonate + propanoyl-CoA  (intracellular)
   Genes: MetaCyc_GHHY_1549_MONOMER or MetaCyc_GHHY_1880_MONOMER

272. R07641, EC 6.3.4.16, 6.3.5.5
   2 H(+) + carbamoyl phosphate(2-) + 2 ADP + phosphate ⇌ NH4(+) + 2 ATP + bicarbonate  (intracellular)
   Genes: MetaCyc_GHHY_1230_MONOMER or MetaCyc_GHHY_1550_MONOMER or MetaCyc_GHHY_988_MONOMER or MetaCyc_GHHY_990_MONOMER